# C5-Branched dibasic acid metabolism - Staphylococcus aureus subsp. aureus LGA251 (MRSA)
KEGG pathway suf00660
Organism: Staphylococcus aureus subsp. aureus LGA251 (MRSA) (Prokaryotes > Bacteria > Bacilli > Staphylococcus)
Derived from the reference map by orthology, which does not show that the pathway is active here.
Class: Metabolism > Carbohydrate metabolism

Isoleucine biosynthesis, pyruvate => 2-oxobutanoate (module M00535, partly present)
1. Pyruvate => (R)-2-Methylmalate. Reaction R07399. No gene is listed for this step.
2. (R)-2-Methylmalate <=> 2-Methylmaleate. (R)-2-Methylmalate <=> 2-Methylmaleate + H2O (R03896, EC 4.2.1.35). Catalysed by 3-isopropylmalate/(R)-2-methylmalate dehydratase large subunit: leuC (SARLGA251_18620); 3-isopropylmalate/(R)-2-methylmalate dehydratase small subunit: leuD (SARLGA251_18630).
3. 2-Methylmaleate <=> D-erythro-3-Methylmalate. 2-Methylmaleate + H2O <=> D-erythro-3-Methylmalate (R03898, EC 4.2.1.35). Catalysed by 3-isopropylmalate/(R)-2-methylmalate dehydratase large subunit: leuC; 3-isopropylmalate/(R)-2-methylmalate dehydratase small subunit: leuD.
4. D-erythro-3-Methylmalate <=> 2-Oxobutanoate. 2-Oxobutanoate + CO2 + NADH + H+ <=> D-erythro-3-Methylmalate + NAD+ (R00994, EC 1.1.1.85). Catalysed by 3-isopropylmalate dehydrogenase: leuB (SARLGA251_18610).

Further reactions
Pyruvate => (S)-2-Acetolactate. (S)-2-Acetolactate + CO2 <=> 2 Pyruvate (R00226, EC 2.2.1.6). Catalysed by acetolactate synthase I/II/III large subunit: ilvB (SARLGA251_18570), SARLGA251_20010.
(S)-2-Acetolactate => (R)-Acetoin. (S)-2-Acetolactate <=> (R)-Acetoin + CO2 (R02948, EC 4.1.1.5). Catalysed by acetolactate decarboxylase: SARLGA251_20000, SARLGA251_23740.
Itaconate <=> Itaconyl-CoA. ATP + Itaconate + CoA <=> ADP + Orthophosphate + Itaconyl-CoA (R02404, EC 6.2.1.5). Catalysed by succinyl-CoA synthetase alpha subunit: SARLGA251_11570; succinyl-CoA synthetase beta subunit: SARLGA251_11560.

Compounds on the reference map, across all species
Pyruvate; Acetyl-CoA; L-Glutamate; 2-Oxoglutarate; Acetate; Glyoxylate; Propanoyl-CoA; 2-Oxobutanoate; cis-Aconitate; Itaconate; Itaconyl-CoA; 4-Methylene-L-glutamate; (R)-Acetoin; (3S)-Citramalyl-CoA; 4-Methylene-L-glutamine; Mesaconate; 2-Methylmaleate; trans-Aconitate; (R)-2-Methylmalate; (S)-2-Methylmalate; 2-Hydroxyglutarate; Propanoyl phosphate; L-threo-3-Methylaspartate; (S)-2-Acetolactate; L-erythro-3-Methylmalyl-CoA; 2-Methylfumaryl-CoA; L-threo-3-Methylmalate; Methyloxaloacetate; D-threo-3-Methylmalate; D-erythro-3-Methylmalate; Parapyruvate; 4-Hydroxy-4-methylglutamate; 4-Methylene-2-oxoglutarate; 4-Methyl-L-glutamate; 2-Hydroxyparaconate

Related pathways
Glycolysis / Gluconeogenesis; Citrate cycle (TCA cycle); Alanine, aspartate and glutamate metabolism; Valine, leucine and isoleucine biosynthesis; Pyruvate metabolism; Propanoate metabolism; Nicotinate and nicotinamide metabolism
